2-Oxocarboxylic acid metabolism - Xanthomonas citri pv. citri MN11
KEGG pathway xcr01210
Organism: Xanthomonas citri pv. citri MN11 (Prokaryotes > Bacteria > other Gammaproteobacteria > Xanthomonas)
The steps and any description are KEGG's general ones. This genome's genes are matched to them by orthology.
Class: Pathway map

2-Oxocarboxylic acids, also called 2-oxo acids and alpha-keto acids, are the most elementary set of metabolites that includes pyruvate (2-oxopropanoate), 2-oxobutanoate, oxaloacetate (2-oxosuccinate) and 2-oxoglutarate. This diagram illustrates the architecture of chain extension and modification reaction modules for 2-oxocarboxylic acids. The chain extension module RM001 is a tricarboxylic pathway where acetyl-CoA derived carbon is used to extend the chain length by one. The chain modification modules RM002 (including RM032) and RM033, together with a reductive amination step (RC00006 or RC00036), generate basic and branched-chain amino acids, respectively. The modification module RM030 is used in the biosynthesis of glucosinolates, a class of plant secondary metabolites, for conversion to oxime followed by addition of thio-glucose moiety. Furthermore, the chain extension from 2-oxoadipate to 2-oxosuberate is followed by coenzyme B biosynthesis in methonogenic archaea.

Valine/isoleucine biosynthesis, pyruvate => valine / 2-oxobutanoate => isoleucine (module M00019, complete in this genome)
1. Pyruvate => (S)-2-Acetolactate. (S)-2-Acetolactate + CO2 <=> 2 Pyruvate (R00226, EC 2.2.1.6). Catalysed by acetolactate synthase I/II/III large subunit: J163_03612; acetolactate synthase II small subunit: J163_03613.
2. (S)-2-Acetolactate <=> 3-Hydroxy-3-methyl-2-oxobutanoic acid (R05071, EC 1.1.1.86). Catalysed by ketol-acid reductoisomerase: J163_03611.
3. 3-Hydroxy-3-methyl-2-oxobutanoic acid => (R)-2,3-Dihydroxy-3-methylbutanoate. (R)-2,3-Dihydroxy-3-methylbutanoate + NADP+ <=> 3-Hydroxy-3-methyl-2-oxobutanoic acid + NADPH + H+ (R04440, EC 1.1.1.86). Catalysed by ketol-acid reductoisomerase: J163_03611.
* Alternative to steps 2-3: (S)-2-Acetolactate => (R)-2,3-Dihydroxy-3-methylbutanoate. (R)-2,3-Dihydroxy-3-methylbutanoate + NADP+ <=> (S)-2-Acetolactate + NADPH + H+ (R04439, EC 1.1.1.86). Catalysed by ketol-acid reductoisomerase: J163_03611.
4. (R)-2,3-Dihydroxy-3-methylbutanoate => 3-Methyl-2-oxobutanoic acid. (R)-2,3-Dihydroxy-3-methylbutanoate <=> 3-Methyl-2-oxobutanoic acid + H2O (R04441, EC 4.2.1.9). Catalysed by dihydroxy-acid dehydratase: J163_00462.
5. 3-Methyl-2-oxobutanoic acid <=> L-Valine. L-Valine + 2-Oxoglutarate <=> 3-Methyl-2-oxobutanoic acid + L-Glutamate (R01214, EC 2.6.1.42). Catalysed by branched-chain amino acid aminotransferase: J163_01049.
6. New starting compound: 2-Oxobutanoate => (S)-2-Aceto-2-hydroxybutanoate. Pyruvate + 2-Oxobutanoate <=> (S)-2-Aceto-2-hydroxybutanoate + CO2 (R08648, EC 2.2.1.6). Catalysed by acetolactate synthase I/II/III large subunit: J163_03612; acetolactate synthase II small subunit: J163_03613.
7. (S)-2-Aceto-2-hydroxybutanoate <=> (R)-3-Hydroxy-3-methyl-2-oxopentanoate (R05069, EC 1.1.1.86). Catalysed by ketol-acid reductoisomerase: J163_03611.
8. (R)-3-Hydroxy-3-methyl-2-oxopentanoate => (R)-2,3-Dihydroxy-3-methylpentanoate. (R)-2,3-Dihydroxy-3-methylpentanoate + NADP+ <=> (R)-3-Hydroxy-3-methyl-2-oxopentanoate + NADPH + H+ (R05068, EC 1.1.1.86). Catalysed by ketol-acid reductoisomerase: J163_03611.
9. (R)-2,3-Dihydroxy-3-methylpentanoate => (S)-3-Methyl-2-oxopentanoic acid. (R)-2,3-Dihydroxy-3-methylpentanoate <=> (S)-3-Methyl-2-oxopentanoic acid + H2O (R05070, EC 4.2.1.9). Catalysed by dihydroxy-acid dehydratase: J163_00462.
10. (S)-3-Methyl-2-oxopentanoic acid <=> L-Isoleucine. L-Isoleucine + 2-Oxoglutarate <=> (S)-3-Methyl-2-oxopentanoic acid + L-Glutamate (R02199, EC 2.6.1.42). Catalysed by branched-chain amino acid aminotransferase: J163_01049.

Citrate cycle, first carbon oxidation, oxaloacetate => 2-oxoglutarate (module M00010, complete in this genome)
1. Oxaloacetate + Acetyl-CoA => Citrate. Citrate + CoA <=> Acetyl-CoA + H2O + Oxaloacetate (R00351, EC 2.3.3.1, 2.3.3.5). Catalysed by citrate synthase: J163_03547; 2-methylcitrate synthase: J163_01268.
2. Citrate => Isocitrate. Citrate <=> cis-Aconitate + H2O (R01325, EC 4.2.1.3). Catalysed by aconitate hydratase: J163_02026; aconitate hydratase 2 / 2-methylisocitrate dehydratase: J163_02029. Then: Isocitrate <=> cis-Aconitate + H2O (R01900, EC 4.2.1.3). Catalysed by aconitate hydratase: J163_02026; aconitate hydratase 2 / 2-methylisocitrate dehydratase: J163_02029. Alternatively: Citrate <=> Isocitrate (R01324, EC 4.2.1.3). Catalysed by aconitate hydratase: J163_02026; aconitate hydratase 2 / 2-methylisocitrate dehydratase: J163_02029.
3. Isocitrate => 2-Oxoglutarate. Isocitrate + NADP+ <=> Oxalosuccinate + NADPH + H+ (R01899, EC 1.1.1.42). Catalysed by isocitrate dehydrogenase: J163_03985. Then: Oxalosuccinate <=> 2-Oxoglutarate + CO2 (R00268, EC 1.1.1.42). Catalysed by isocitrate dehydrogenase: J163_03985. Alternatively: Isocitrate + NADP+ <=> 2-Oxoglutarate + CO2 + NADPH + H+ (R00267, EC 1.1.1.42). Catalysed by isocitrate dehydrogenase: J163_03985. Alternatively: Isocitrate + NAD+ <=> 2-Oxoglutarate + CO2 + NADH + H+ (R00709, EC 1.1.1.41). Catalysed by isocitrate dehydrogenase (NAD+): J163_01169.

Ornithine biosynthesis, glutamate => ornithine (module M00028, complete in this genome)
1. L-Glutamate => N-Acetyl-L-glutamate. Acetyl-CoA + L-Glutamate <=> CoA + N-Acetyl-L-glutamate (R00259, EC 2.3.1.1). Catalysed by bifunctional N-acetylglutamate synthase/kinase: J163_02505.
2. N-Acetyl-L-glutamate => N-Acetyl-L-glutamate 5-phosphate. ATP + N-Acetyl-L-glutamate <=> ADP + N-Acetyl-L-glutamate 5-phosphate (R02649, EC 2.7.2.8). Catalysed by bifunctional N-acetylglutamate synthase/kinase: J163_02505.
3. N-Acetyl-L-glutamate 5-phosphate => N-Acetyl-L-glutamate 5-semialdehyde. N-Acetyl-L-glutamate 5-semialdehyde + Orthophosphate + NADP+ <=> N-Acetyl-L-glutamate 5-phosphate + NADPH + H+ (R03443, EC 1.2.1.38). Catalysed by N-acetyl-gamma-glutamyl-phosphate reductase: J163_02503.
4. N-Acetyl-L-glutamate 5-semialdehyde => N-Acetylornithine. N-Acetylornithine + 2-Oxoglutarate <=> N-Acetyl-L-glutamate 5-semialdehyde + L-Glutamate (R02283, EC 2.6.1.11). Catalysed by acetylornithine/N-succinyldiaminopimelate aminotransferase: J163_03588.
5. N-Acetylornithine => L-Ornithine. N-Acetylornithine + H2O <=> Acetate + L-Ornithine (R00669, EC 3.5.1.16). Catalysed by acetylornithine deacetylase: J163_02506.

Leucine biosynthesis, 2-oxoisovalerate => 2-oxoisocaproate (module M00432, complete in this genome)
1. 3-Methyl-2-oxobutanoic acid + Acetyl-CoA => alpha-Isopropylmalate. alpha-Isopropylmalate + CoA <=> Acetyl-CoA + 3-Methyl-2-oxobutanoic acid + H2O (R01213, EC 2.3.3.13). Catalysed by 2-isopropylmalate synthase: J163_03615.
2. alpha-Isopropylmalate => (2R,3S)-3-Isopropylmalate. alpha-Isopropylmalate <=> 2-Isopropylmaleate + H2O (R03968, EC 4.2.1.33). Catalysed by 3-isopropylmalate/(R)-2-methylmalate dehydratase large subunit: J163_03618; 3-isopropylmalate/(R)-2-methylmalate dehydratase small subunit: J163_03617. Then: (2R,3S)-3-Isopropylmalate <=> 2-Isopropylmaleate + H2O (R04001, EC 4.2.1.33). Catalysed by 3-isopropylmalate/(R)-2-methylmalate dehydratase large subunit: J163_03618; 3-isopropylmalate/(R)-2-methylmalate dehydratase small subunit: J163_03617.
3. (2R,3S)-3-Isopropylmalate => 4-Methyl-2-oxopentanoate. (2R,3S)-3-Isopropylmalate + NAD+ <=> (2S)-2-Isopropyl-3-oxosuccinate + NADH + H+ (R04426, EC 1.1.1.85). Catalysed by 3-isopropylmalate dehydrogenase: J163_03616. Then: 4-Methyl-2-oxopentanoate + CO2 <=> (2S)-2-Isopropyl-3-oxosuccinate (R01652). Non-enzymatic.

Isoleucine biosynthesis, pyruvate => 2-oxobutanoate (module M00535, partly present)
1. Pyruvate => (R)-2-Methylmalate. Reaction R07399. No gene is listed for this step.
2. (R)-2-Methylmalate => 2-Methylmaleate. (R)-2-Methylmalate <=> 2-Methylmaleate + H2O (R03896, EC 4.2.1.35). Catalysed by 3-isopropylmalate/(R)-2-methylmalate dehydratase large subunit: J163_03618; 3-isopropylmalate/(R)-2-methylmalate dehydratase small subunit: J163_03617.
3. 2-Methylmaleate => D-erythro-3-Methylmalate. 2-Methylmaleate + H2O <=> D-erythro-3-Methylmalate (R03898, EC 4.2.1.35). Catalysed by 3-isopropylmalate/(R)-2-methylmalate dehydratase large subunit: J163_03618; 3-isopropylmalate/(R)-2-methylmalate dehydratase small subunit: J163_03617.
4. D-erythro-3-Methylmalate => 2-Oxobutanoate. 2-Oxobutanoate + CO2 + NADH + H+ <=> D-erythro-3-Methylmalate + NAD+ (R00994, EC 1.1.1.85). Catalysed by 3-isopropylmalate dehydrogenase: J163_03616.

Further reactions
* 4-Phospho-L-aspartate => L-Aspartate 4-semialdehyde. L-Aspartate 4-semialdehyde + Orthophosphate + NADP+ <=> 4-Phospho-L-aspartate + NADPH + H+ (R02291, EC 1.2.1.11). Catalysed by aspartate-semialdehyde dehydrogenase: J163_02888.
* 2-Oxoglutarate <=> L-Glutamate. L-Alanine + 2-Oxoglutarate <=> Pyruvate + L-Glutamate (R00258, EC 2.6.1.2). Catalysed by alanine-synthesizing transaminase: J163_03656.
* 2-Oxoglutarate => Succinyl-CoA. 2-Oxoglutarate + CoA + NAD+ <=> Succinyl-CoA + CO2 + NADH + H+ (R08549, EC 1.2.1.105). Catalysed by 2-oxoglutarate dehydrogenase E1 component: J163_01683; dihydrolipoyl dehydrogenase: J163_01681, J163_03816; 2-oxoglutarate dehydrogenase E2 component (dihydrolipoamide succinyltransferase): J163_01682.
* 2-Oxoadipate => Glutaryl-CoA. 2-Oxoadipate + CoA + NAD+ <=> Glutaryl-CoA + CO2 + NADH + H+ (R01933, EC 1.2.1.-). Catalysed by dihydrolipoyl dehydrogenase: J163_01681, J163_03816; 2-oxoglutarate dehydrogenase E2 component (dihydrolipoamide succinyltransferase): J163_01682.
* 2-Oxoadipate <=> L-2-Aminoadipate. L-2-Aminoadipate + 2-Oxoglutarate <=> 2-Oxoadipate + L-Glutamate (R01939, EC 2.6.1.39). Catalysed by 2-aminoadipate transaminase: J163_02002.
* Pyruvate => Acetyl-CoA. Pyruvate + CoA + NAD+ <=> Acetyl-CoA + CO2 + NADH + H+ (R00209, EC 1.2.1.104). Catalysed by pyruvate dehydrogenase E1 component: J163_00694; dihydrolipoyl dehydrogenase: J163_01681, J163_03816; pyruvate dehydrogenase E2 component (dihydrolipoyllysine-residue acetyltransferase): J163_03818.
* 3-Methyl-2-oxobutanoic acid => 2-Methylpropanoyl-CoA. 3-Methyl-2-oxobutanoic acid + CoA + NAD+ <=> 2-Methylpropanoyl-CoA + CO2 + NADH + H+ (R01210, EC 1.2.1.25). Catalysed by 2-oxoisovalerate dehydrogenase E1 component subunit alpha: J163_00566; 2-oxoisovalerate dehydrogenase E1 component subunit beta: J163_00565; dihydrolipoyl dehydrogenase: J163_01681, J163_03816; 2-oxoisovalerate dehydrogenase E2 component (dihydrolipoyl transacylase): J163_00563.
* 2-Oxobutanoate <=> (S)-2-Aminobutanoate. (S)-2-Aminobutanoate + 2-Oxoglutarate <=> 2-Oxobutanoate + L-Glutamate (R10991, EC 2.6.1.42). Catalysed by branched-chain amino acid aminotransferase: J163_01049.
* (S)-3-Methyl-2-oxopentanoic acid => (S)-2-Methylbutanoyl-CoA. (S)-3-Methyl-2-oxopentanoic acid + CoA + NAD+ <=> (S)-2-Methylbutanoyl-CoA + CO2 + NADH + H+ (R03171, EC 1.2.1.25). Catalysed by 2-oxoisovalerate dehydrogenase E1 component subunit alpha: J163_00566; 2-oxoisovalerate dehydrogenase E1 component subunit beta: J163_00565; dihydrolipoyl dehydrogenase: J163_01681, J163_03816; 2-oxoisovalerate dehydrogenase E2 component (dihydrolipoyl transacylase): J163_00563.
* alpha-Isopropylmalate => (2R,3S)-3-Isopropylmalate. (2R,3S)-3-Isopropylmalate <=> alpha-Isopropylmalate (R10170, EC 4.2.1.33). Catalysed by 3-isopropylmalate/(R)-2-methylmalate dehydratase large subunit: J163_03618; 3-isopropylmalate/(R)-2-methylmalate dehydratase small subunit: J163_03617.
* (2R,3S)-3-Isopropylmalate => 4-Methyl-2-oxopentanoate. (2R,3S)-3-Isopropylmalate + NAD+ <=> 4-Methyl-2-oxopentanoate + CO2 + NADH + H+ (R10052, EC 1.1.1.85). Catalysed by 3-isopropylmalate dehydrogenase: J163_03616.
* 4-Methyl-2-oxopentanoate <=> L-Leucine. L-Leucine + 2-Oxoglutarate <=> 4-Methyl-2-oxopentanoate + L-Glutamate (R01090, EC 2.6.1.42). Catalysed by branched-chain amino acid aminotransferase: J163_01049.
* 4-Methyl-2-oxopentanoate => 3-Methylbutanoyl-CoA. 4-Methyl-2-oxopentanoate + CoA + NAD+ <=> 3-Methylbutanoyl-CoA + CO2 + NADH + H+ (R01651, EC 1.2.1.25). Catalysed by 2-oxoisovalerate dehydrogenase E1 component subunit alpha: J163_00566; 2-oxoisovalerate dehydrogenase E1 component subunit beta: J163_00565; dihydrolipoyl dehydrogenase: J163_01681, J163_03816; 2-oxoisovalerate dehydrogenase E2 component (dihydrolipoyl transacylase): J163_00563.
* L-Alanine <=> Pyruvate. L-Alanine + Glyoxylate <=> Pyruvate + Glycine (R00369, EC 2.6.1.-). Catalysed by 2-aminoadipate transaminase: J163_02002.
* 2-(2'-Methylthio)ethylmalic acid <=> 3-(2'-Methylthio)ethylmalic acid (R08620, EC 4.2.1.170). Catalysed by 3-isopropylmalate/(R)-2-methylmalate dehydratase large subunit: J163_03618.
* Links 2-Oxo-5-methylthiopentanoic acid and Homomethionine. 2-Oxo-5-methylthiopentanoic acid + L-Amino acid <=> Homomethionine + 2-Oxo acid (R08622, EC 2.6.1.-). Catalysed by branched-chain amino acid aminotransferase: J163_01049.
* 2-(3'-Methylthio)propylmalic acid <=> 3-(3'-Methylthio)propylmalic acid (R08624, EC 4.2.1.170). Catalysed by 3-isopropylmalate/(R)-2-methylmalate dehydratase large subunit: J163_03618.
* Links 2-Oxo-6-methylthiohexanoic acid and Dihomomethionine. 2-Oxo-6-methylthiohexanoic acid + L-Amino acid <=> Dihomomethionine + 2-Oxo acid (R08626, EC 2.6.1.-). Catalysed by branched-chain amino acid aminotransferase: J163_01049.
* 2-(4'-Methylthio)butylmalic acid <=> 3-(4'-Methylthio)butylmalic acid (R08628, EC 4.2.1.170). Catalysed by 3-isopropylmalate/(R)-2-methylmalate dehydratase large subunit: J163_03618.
* 2-(5'-Methylthio)pentylmalic acid <=> 3-(5'-Methylthio)pentylmalic acid (R08634, EC 4.2.1.170). Catalysed by 3-isopropylmalate/(R)-2-methylmalate dehydratase large subunit: J163_03618.
* 2-(6'-Methylthio)hexylmalic acid <=> 3-(6'-Methylthio)hexylmalic acid (R08641, EC 4.2.1.170). Catalysed by 3-isopropylmalate/(R)-2-methylmalate dehydratase large subunit: J163_03618.
* 2-(7'-Methylthio)heptylmalic acid <=> 3-(7'-Methylthio)heptylmalic acid (R08645, EC 4.2.1.170). Catalysed by 3-isopropylmalate/(R)-2-methylmalate dehydratase large subunit: J163_03618.

Modules complete in this genome
* Valine/isoleucine biosynthesis, pyruvate => valine / 2-oxobutanoate => isoleucine (M00019)
* Ornithine biosynthesis, glutamate => ornithine (M00028)
* Citrate cycle, first carbon oxidation, oxaloacetate => 2-oxoglutarate (M00010)
* Citrate cycle, second carbon oxidation, 2-oxoglutarate => oxaloacetate (M00011)
* Leucine biosynthesis, 2-oxoisovalerate => 2-oxoisocaproate (M00432)
* Pyruvate oxidation, pyruvate => acetyl-CoA (M00307)
